Pathway: Bacterial secretion system - Brucella suis bv. 3
KEGG pathway bsz03070
Organism: Brucella suis bv. 3 (Prokaryotes > Bacteria > Alphaproteobacteria > Brucella)
Projected from a reference pathway through KEGG orthologs, so not all of it need apply to this organism.
Class: Environmental Information Processing > Membrane transport

Genes
bepC (DK67_1842): outer membrane efflux protein BepC [K12340]
secD (DK67_1793): export membrane protein SecD [K12257]
secD (DK67_973): export membrane protein SecD [K12257]
secE (DK67_1047): preprotein translocase, SecE subunit [K03073]
secG (DK67_1151): preprotein translocase, SecG subunit [K03075]
secY (DK67_1081): preprotein translocase, SecY subunit [K03076]
yajC (DK67_1792): preprotein translocase, YajC subunit [K03210]
yidC (DK67_2972): membrane protein insertase, YidC/Oxa1 family [K03217]
secA (DK67_414): preprotein translocase, SecA subunit [K03070; EC 7.4.2.8]
ftsY (DK67_423): signal recognition particle-docking protein FtsY [K03110]
secB (DK67_294): protein-export chaperone SecB [K03071]
ffh (DK67_524): signal recognition particle protein [K03106; EC 3.6.5.4]
tatA (DK67_1784): twin arginine-targeting translocase, TatA/E family protein [K03116]
tatB (DK67_1785): twin arginine-targeting protein translocase TatB [K03117]
tatC (DK67_1786): twin arginine-targeting protein translocase TatC [K03118]
DK67_2101: transglycosylase SLT domain protein [K03194]
DK67_2100: trbC/VIRB2 family protein [K03197]
DK67_2099: type IV secretory pathway, VirB3-like family protein [K03198]
virB5 (DK67_2097): P-type DNA transfer protein VirB5 [K03200]
DK67_2095: putative traI protein [K03202]
virB9 (DK67_2093): P-type conjugative transfer protein VirB9 [K03204]
DK67_2096: trbL/VirB6 plasmid conjugal transfer family protein [K03201]
virB8 (DK67_2094): type IV secretion system protein virB8 [K03203]
DK67_2092: bacterial conjugation TrbI-like family protein [K03195]
ptlC (DK67_2098): type IV secretion system protein ptlC [K03199; EC 7.4.2.8]
virB11 (DK67_2091): P-type DNA transfer ATPase VirB11 [K03196; EC 7.4.2.8]
